Threonine and Lysine Metabolism in an organism or community that the file does not name
Subsystem of lane122s000720_shovill (franciscozorrilla/soil_auxo), a genome-scale metabolic model of an organism or community that the file does not name. It holds 10 reactions and 12 genes.
The model file names no subsystems; reactions are grouped by the subsystem or pathway that their identifiers have in BiGG, VMH, KEGG or MetaCyc, so a group may be only a fragment of its pathway.

1. Aspartate kinase (ASPK), EC 2.7.2.4
   L-Aspartate + ATP <-> 4-Phospho-L-aspartate + ADP  (cytosol)
   Genes: contig00001_2044 or contig00001_825 or contig00003_226

2. Aspartate-semialdehyde dehydrogenase (ASAD), EC 1.2.1.11
   L-Aspartate 4-semialdehyde + Nicotinamide adenine dinucleotide phosphate + Phosphate <-> 4-Phospho-L-aspartate + H+ + Nicotinamide adenine dinucleotide phosphate - reduced  (cytosol)
   Genes: contig00001_824

3. Diaminopimelate epimerase (DAPE), EC 5.1.1.7
   LL-2,6-Diaminoheptanedioate <-> Meso-2,6-Diaminoheptanedioate  (cytosol)
   Genes: contig00002_121

4. Diaminopimelate decarboxylase (DAPDC), EC 4.1.1.20
   Meso-2,6-Diaminoheptanedioate + H+ -> CO2 + L-Lysine  (cytosol)
   Genes: contig00001_1518

5. Lysine decarboxylase (LYSDC), EC 4.1.1.18
   H+ + L-Lysine -> 1,5-Diaminopentane + CO2  (cytosol)
   Genes: contig00008_56

6. Homoserine dehydrogenase (NADPH) (HSDy), EC 1.1.1.3
   L-Homoserine + Nicotinamide adenine dinucleotide phosphate <-> L-Aspartate 4-semialdehyde + H+ + Nicotinamide adenine dinucleotide phosphate - reduced  (cytosol)
   Genes: contig00002_130

7. Dihydrodipicolinate synthase (DHDPS)
   L-Aspartate 4-semialdehyde + Pyruvate -> 2,3-Dihydrodipicolinate + 2 H2O + H+  (cytosol)
   Genes: contig00001_826

8. Dihydrodipicolinate reductase (NADPH) (DHDPRy), EC 1.3.1.26
   2,3-Dihydrodipicolinate + H+ + Nicotinamide adenine dinucleotide phosphate - reduced -> Nicotinamide adenine dinucleotide phosphate + 2,3,4,5-Tetrahydrodipicolinate  (cytosol)
   Genes: contig00001_1429

9. Homoserine kinase (HSK), EC 2.7.1.39
   ATP + L-Homoserine -> ADP + H+ + O-Phospho-L-homoserine  (cytosol)
   Genes: contig00002_128

10. Threonine synthase (THRS), EC 4.2.3.1
   H2O + O-Phospho-L-homoserine -> Phosphate + L-Threonine  (cytosol)
   Genes: contig00002_129

Genes: contig00001_824, contig00001_2044, contig00001_825, contig00003_226, contig00001_1518, contig00002_121, contig00001_1429, contig00001_826, contig00002_130, contig00002_128, contig00008_56, contig00002_129